Cardiolipin Biosynthesis CL(a-13:0/a-13:0/i-14:0/18:2(9Z,11Z))[rac] (SMP0356300)

Organism: Homo sapiens
Category: Metabolite Pathway / Metabolic

Summary:
Cardiolipin (CL) is an important component of the inner mitochondrial membrane where it constitutes about 20% of the total lipid composition. It is essential for the optimal function of numerous enzymes that are involved in mitochondrial energy metabolism (Wikipedia). Cardiolipin biosynthesis occurs mainly in the mitochondria, but there also exists an alternative synthesis route for CDP-diacylglycerol that takes place in the endoplasmic reticulum. This second route may supplement this pathway. All membrane-localized enzymes are coloured dark green in the image. First, dihydroxyacetone phosphate (or glycerone phosphate) from glycolysis is used by the cytosolic enzyme glycerol-3-phosphate dehydrogenase [NAD(+)] to synthesize sn-glycerol 3-phosphate. Second, the mitochondrial outer membrane enzyme glycerol-3-phosphate acyltransferase esterifies an acyl-group to the sn-1 position of sn-glycerol 3-phosphate to form 1-acyl-sn-glycerol 3-phosphate (lysophosphatidic acid or LPA). Third, the enzyme 1-acyl-sn-glycerol-3-phosphate acyltransferase converts LPA into phosphatidic acid (PA or 1,2-diacyl-sn-glycerol 3-phosphate) by esterifying an acyl-group to the sn-2 position of the glycerol backbone. PA is then transferred to the inner mitochondrial membrane to continue cardiolipin synthesis. Fourth, magnesium-dependent phosphatidate cytidylyltransferase catalyzes the conversion of PA into CDP-diacylglycerol. Fifth, CDP-diacylglycerol--glycerol-3-phosphate 3-phosphatidyltransferase synthesizes phosphatidylglycerophosphate (PGP). Sixth, phosphatidylglycerophosphatase and protein-tyrosine phosphatase dephosphorylates PGP to form phosphatidylglycerol (PG). Last, cardiolipin synthase catalyzes the synthesis of cardiolipin by transferring a phosphatidyl group from a second CDP-diacylglycerol to PG. It requires a divalent metal cation cofactor.

Reactions among these elements:
1. Dihydroxyacetone phosphate + NADH => Glycerol 3-phosphate + NAD; catalysed by Glycerol-3-phosphate dehydrogenase [NAD(+)], cytoplasmic (GPD1)
2. Anteisotridecanoyl-CoA + Glycerol 3-phosphate => Coenzyme A + LysoPA(a-13:0/0:0); catalysed by Glycerol-3-phosphate acyltransferase (GPAM)
3. LysoPA(a-13:0/0:0) + Anteisotridecanoyl-CoA => PA(a-13:0/a-13:0) + Coenzyme A; catalysed by 1-Acyl-sn-glycerol-3-phosphate acyltransferase epsilon (AGPAT5)
4. Cytidine triphosphate + PA(a-13:0/a-13:0) => Pyrophosphate + CDP-DG(a-13:0/a-13:0); catalysed by Phosphatidate cytidylyltransferase 2 (CDS2)
5. CDP-DG(a-13:0/a-13:0) + Glycerol 3-phosphate => PGP(a-13:0/a-13:0) + Cytidine monophosphate; catalysed by CDP-diacylglycerol--glycerol-3-phosphate 3-phosphatidyltransferase, mitochondrial (PGS1)

Proteins:
Glycerol-3-phosphate dehydrogenase [NAD(+)], cytoplasmic (GPD1, P21695); 1-Acyl-sn-glycerol-3-phosphate acyltransferase epsilon (AGPAT5, Q9NUQ2); Phosphatidate cytidylyltransferase 2 (CDS2, O95674); CDP-diacylglycerol--glycerol-3-phosphate 3-phosphatidyltransferase, mitochondrial (PGS1, Q32NB8); Phosphatidylglycerophosphatase and protein-tyrosine phosphatase 1 (PTPMT1, Q8WUK0); Cardiolipin synthase (CRLS1, Q9UJA2); Glycerol-3-phosphate acyltransferase

Genes in the diagram:
GPAM

Metabolites:
Anteisotridecanoyl-CoA; CDP-DG(a-13:0/a-13:0); CDP-DG(i-14:0/18:2(9Z,11Z)); Coenzyme A; Cytidine monophosphate; Cytidine triphosphate; Dihydroxyacetone phosphate; Glycerol 3-phosphate; Hydrogen Ion; LysoPA(a-13:0/0:0); NAD; NADH; PA(a-13:0/a-13:0); PG(16:0/16:0); PGP(a-13:0/a-13:0); Phosphate; Pyrophosphate; Water

References:
PMID 16678169, PMID 21173190, PMID 22409430, PMID 16460752, PMID 24549054, PMID 7772607, PMID 14702039, PMID 17974005